Generated by homology with MetaCyc database (JunGeng/Microbiota-D3), a genome-scale metabolic model of Bifidobacterium pseudocatenulatum DSM 20438 = JCM 1200 = LMG 10505: subsystems with one or two reactions (part 3 of 3)

poly(ribitol phosphate) wall teichoic acid biosynthesis II (S. aureus)
- D-ribitol 5-phosphate + CTP + H+ → CDP-ribitol + diphosphate in the system. ribitol-5-phosphate cytidylyltransferase;D-ribitol-5-phosphate cytidylyltransferase (EC 2.7.7.40), encoded by BBPC_RS01400.

type IV lipoteichoic acid biosynthesis (S. pneumoniae)
- D-ribitol 5-phosphate + CTP + H+ → CDP-ribitol + diphosphate in the system. ribitol-5-phosphate cytidylyltransferase;D-ribitol-5-phosphate cytidylyltransferase (EC 2.7.7.40), encoded by BBPC_RS01400.
- UDP-N-acetyl-alpha-D-galactosamine + (Rib-ol)-P-Glc-AATGal-PP-undecaprenol → GalNAc-(Rib-ol)-P-Glc-AATGal-PP-undecaprenol + H+ + UDP in the system. Rbo-P-Glc-AATGal-PP-undecaprenol N-acetyl-D-galactosamine transferase, encoded by BBPC_RS07670 or BBPC_RS07470 or BBPC_RS08245 or BBPC_RS07700.

oleate biosynthesis IV (anaerobic)
- D-3-Hydroxydodecanoyl-[acp] → (2E)-Dodecenoyl-[acp] + H2O in the system. (3R)-3-hydroxydodecanoyl dehydratase;(R)-3-hydroxydodecanoyl-[acp] dehydratase;(3R)-3-hydroxydodecanoyl-[acyl-carrier protein] dehydratase;(R)3-hydroxydodecanoyl-[acp]-[acyl-carrier protein]hydro-lyase (trans-dodeca-2-enoyl-[acyl-carrier-protein]-forming) (EC 2.3.1.86, 2.3.1.85, 4.2.1.59), encoded by BBPC_RS01340.

tetrapyrrole biosynthesis I (from glutamate)
- ATP + L-glutamate + GLT-tRNAs → AMP + Charged-GLT-tRNAs + diphosphate in the system. glutamatemdashtRNA ligase;glutamyl-tRNAGlu synthetase (EC 6.1.1.17), encoded by gltX.

glutathione-mediated detoxification II
- CPD-6262 + H2O → glycine + S-Substituted-L-Cysteines in the system. [Cys-Gly]-S-conjugate dipeptidase;cysteinylglycine-(S) conjugate dipeptidase, encoded by pepN or BBPC_RS05390.
- S-Substituted-L-Cysteines + H2O → ammonium + pyruvate + Thiols in the system. cysteine conjugate beta-lyase;L-cysteine-S-conjugate thiol-lyase (deaminating pyruvate-forming);cysteine-S-conjugate beta-lyase;cystein-S-conjugate beta-lyase (EC 4.4.1.13), encoded by BBPC_RS06810 or BBPC_RS03605.

L-selenocysteine biosynthesis I (bacteria)
- ATP + L-serine + ALA-tRNAs → AMP + L-seryl-SEC-tRNAs + diphosphate in the system. seryl-tRNAsec synthetase;L-serine:tRNASec ligase (AMP-forming) (EC 6.1.1.11), encoded by serS.

L-selenocysteine biosynthesis II (archaea and eukaryotes)
- ATP + L-serine + ALA-tRNAs → AMP + L-seryl-SEC-tRNAs + diphosphate in the system. seryl-tRNAsec synthetase;L-serine:tRNASec ligase (AMP-forming) (EC 6.1.1.11), encoded by serS.

phosphatidylinositol biosynthesis I (bacteria)
- D-glucose-6-phosphate → 1D-myo-inositol 3-monophosphate in the system. inositol-3-phosphate synthase;inositol-1-phosphate synthase;1L-inositol 1-phosphate synthase;myo-inositol-3-monophosphate synthase (EC 5.5.1.4), encoded by BBPC_RS00830.
- 1D-myo-inositol 3-monophosphate + CDP-DAG → CMP + CPD-177 + H+ in the system. phosphatidylinositol phosphate synthase, encoded by pgsA. PMID 20798167.

glutathione-mediated detoxification I
- CPD-6262 + H2O → glycine + S-Substituted-L-Cysteines in the system. [Cys-Gly]-S-conjugate dipeptidase;cysteinylglycine-(S) conjugate dipeptidase, encoded by pepN or BBPC_RS05390.

gamma-glutamyl cycle
- L-cysteinylglycine + H2O → L-cysteine + glycine in the system. cysteinylglycine dipeptidase;Cys-Gly metallodipeptidase (EC 3.4.13.18), encoded by pepN.

glutathione degradation (DUG pathway - yeast)
- L-cysteinylglycine + H2O → L-cysteine + glycine in the system. cysteinylglycine dipeptidase;Cys-Gly metallodipeptidase (EC 3.4.13.18), encoded by pepN.

glutaminyl-tRNAgln biosynthesis via transamidation
- ATP + GLN-tRNAs + L-glutamate → AMP + L-glutamyl-tRNAGln + diphosphate in the system. glutamyl-tRNAGln synthetase (EC 6.1.1.24), encoded by gltX.
- ATP + L-glutamine + L-glutamyl-tRNAGln + H2O → ADP + Charged-GLN-tRNAs + L-glutamate + H+ + phosphate in the system. aspartyl-tRNAAsn amidotransferase;glutamyl-tRNA(Gln) amidotransferase;glutamyl-tRNAGln amidotransferase (EC 6.3.5.7), encoded by gatA or gatB.

L-lysine biosynthesis V
- ATP + C-terminal-L-glutamyl-gamma-L-alpha-aminoadipate(3-) → ADP + C-terminal-L-glutamyl-gamma-L-alpha-aminoadipate 6-phosphate(4-) in the system. [LysW]-L-L-2-aminoadipate 6-kinase;[LysW]-L-2aminoadipate 6-kinase;[LysW]-L-2-aminoadipate 6-kinase, encoded by argB.
- C-terminal-L-glutamyl-gamma-L-alpha-aminoadipate 6-phosphate(4-) + NADPH + H+ → C-terminal-L-glutamyl-gamma-L-alpha-aminoadipate semialdehyde(2-) + NADP+ + phosphate in the system. [LysW]-L-2-aminoadipate 6-phosphate reductase, encoded by argC.

fatty acid biosynthesis initiation I
- acetyl-CoA + Malonyl-acyl-carrierprotein- + H+ → Acetoacetyl-ACP + CO2 + CoA in the system. acetoacyl-[acp] synthase;beta-ketoacyl-ACP synthase;beta-ketoacyl-[acp] synthase;beta-ketoacyl-[acyl-carrier-protein] synthase (EC 2.3.1.180), encoded by BBPC_RS01340.

cis-zeatin biosynthesis
- dimethylallyl diphosphate + 16S -rRNA adenine → 2-methylthio-N-dimethylallyladenosine37 in tRNA + diphosphate in the system. tRNA dimethylallyltransferase (EC 2.5.1.75), encoded by miaA.

L-asparagine biosynthesis III (tRNA-dependent)
- ATP + L-glutamine + L-aspartyl-tRNAAsn + H2O → ADP + Charged-ASN-tRNAs + L-glutamate + H+ + phosphate in the system. anspartyl-tRNA(Asn) amidotransferase;glutamyl-tRNAGln amidotransferase (EC 6.3.5.6), encoded by gatA or gatB.

D-galacturonate degradation III
- aldehydo-L-galactonate → 2-dehydro-3-deoxy-L-galactonate + H2O in the system. L-galactonate dehydratase (EC 4.2.1.146), encoded by BBPC_RS08955. PMID 18768163.

L-valine degradation I
- 3-methyl-2-oxobutanoate + CoA + NAD+ → CO2 + isobutanoyl-CoA + NADH in the system. 3-methyl-2-oxobutanoate dehydrogenase;2-oxoisovalerate dehydrogenase (EC 1.2.1.25), encoded by BBPC_RS05380.

peptidoglycan cross-bridge biosynthesis III (Enterococcus faecalis)
- ditrans,octacis-undecaprenyldiphospho-N-acetyl-(N-acetylglucosaminyl)muramoyl-L-alanyl-gamma-D-isoglutaminyl-N6-(L-alanyl)-L-lysyl-D-alanyl-D-alanine + Charged-ALA-tRNAs → ALA-tRNAs + UDP-N-acetylmuramoyl-L-alanyl-D-isglutaminyl-N6-(L-alanyl-L-alanyl)-L-lysyl-D-alanyl-D-alanine + H+ in the system. N-acetylmuramoyl-N-glucosaminyl-diphosphoundecaprenyl-hexapeptide:alanine alanyltransferase, encoded by BBPC_RS01190 or WP_134854424.1.

queuosine biosynthesis
- preQ1 + 16S rRNA guanine → guanine + a 7-aminomethyl-7-deazaguanine at position 34 of a tRNA containing GUN anticodon in the system. tRNA-guanine transglycosylase (EC 2.4.2.29), encoded by WP_033524171.1.

L-homomethionine biosynthesis
- 5-(methylsulfanyl)-2-oxopentanoate + Amino-Acids-20 ⇌ 2-Oxo-carboxylates + L-homomethionine in the system. 2-oxo-5-methylthiopentanoate aminotransferase, encoded by BBPC_RS04285.
- 2-Oxo-carboxylates + L-methionine → Amino-Acids-20 + 4-(methylsulfanyl)-2-oxobutanoate in the system. methionine-oxo-acid transaminase;methionine-glutamine aminotransferase;methionine transaminase (EC 2.6.1.88), encoded by BBPC_RS02810.

L-leucine degradation I
- 4-methyl-2-oxopentanoate + CoA + NAD+ → CO2 + isovaleryl-CoA + NADH in the system. 4-methyl-2-oxopentanoate dehydrogenase (EC 1.2.1.25), encoded by BBPC_RS05380.

peptidoglycan biosynthesis II (staphylococci)
- 2 ditrans,octacis-undecaprenyldiphospho-N-acetyl-(N-acetylglucosaminyl)muramoyl-L-alanyl-gamma-D-isoglutaminyl-L-lysyl-(glycyl)5-D-alanyl-D-alanine → a peptidoglycan dimer (S. aureus) + H+ + di-trans,octa-cis-undecaprenyl diphosphate in the system. peptidoglycan glycosyltransferase (EC 2.4.1.129), encoded by BBPC_RS00825.
- 2 a peptidoglycan dimer (S. aureus) → a peptidoglycan with D,D cross-link (S. aureus) + D-alanine in the system. peptidoglycan DD transpeptidase (EC 3.4.16.4), encoded by BBPC_RS00825.

ATP biosynthesis
- ATP + H2O ⇌ ADP + H+ + phosphate in the system. ATP synthase;H+-translocating V-ATPase;ATP hydrolase (EC 7.1.2.2), encoded by atpA or BBPC_RS07945 or atpD.

mono-trans, poly-cis decaprenyl phosphate biosynthesis
- mono-trans,octa-cis-decaprenyl diphosphate + H2O → trans,octacis-decaprenyl phosphate + H+ + phosphate in the system. decaprenyl diphosphate phosphatase, encoded by uppP.

tabtoxinine-beta-lactam biosynthesis
- beta-tabtoxin + H2O → tabtoxinine-beta-lactam + L-threonine in the system. beta-tabtoxin peptidase, encoded by BBPC_RS05635. PMID 22994681.

superpathway of glyoxylate cycle and fatty acid degradation
- ETR-Quinones + succinate → ETR-Quinols + fumarate in the system. succinate dehydrogenase (quinone) (EC 1.3.5.1), encoded by BBPC_RS03365.

C.p.450 monoglucoside biosynthesis
- UDP-alpha-D-glucose + C.p.450 → C.p.450 monoglucoside + H+ + UDP in the system. C.p.450 glucosyltransferase, encoded by BBPC_RS02200.

cellulose degradation II (fungi)
- beta-D-cellobiose + H2O → 2 D-Glucose in the system. cellobiose beta-glucosidase (EC 3.2.1.21), encoded by BBPC_RS06895 or gluB.

L-isoleucine degradation I
- (S)-3-methyl-2-oxopentanoate + CoA + NAD+ ⇌ 2-methylbutanoyl-CoA + CO2 + NADH in the system. 2-keto-3-methyl-valerate dehydrogenase;3-methyl-2-oxopentanoate dehydrogenase (EC 1.2.1.25), encoded by BBPC_RS05380.

aerobic respiration I (cytochrome c)
- succinate + UQ → fumarate + UQH2 in the system. succinate dehydrogenase (ubiquinone);succinate:quinone oxidoreductase;succinate-ubiquinone reductase (EC 1.3.5.1), encoded by BBPC_RS03360.

aerobic respiration II (cytochrome c) (yeast)
- succinate + UQ → fumarate + UQH2 in the system. succinate dehydrogenase (ubiquinone);succinate:quinone oxidoreductase;succinate-ubiquinone reductase (EC 1.3.5.1), encoded by BBPC_RS03360.

aerobic respiration III (alternative oxidase pathway)
- succinate + UQ → fumarate + UQH2 in the system. succinate dehydrogenase (ubiquinone);succinate:quinone oxidoreductase;succinate-ubiquinone reductase (EC 1.3.5.1), encoded by BBPC_RS03360.

succinate to cytochrome bd oxidase electron transfer
- succinate + UQ → fumarate + UQH2 in the system. succinate dehydrogenase (ubiquinone);succinate:quinone oxidoreductase;succinate-ubiquinone reductase (EC 1.3.5.1), encoded by BBPC_RS03360.

succinate to cytochrome bo oxidase electron transfer
- succinate + UQ → fumarate + UQH2 in the system. succinate dehydrogenase (ubiquinone);succinate:quinone oxidoreductase;succinate-ubiquinone reductase (EC 1.3.5.1), encoded by BBPC_RS03360.

indole-3-acetate biosynthesis I
- pyruvate + L-tryptophan ⇌ (indol-3-yl)pyruvate + L-alanine in the system. tryptophanmdashpyruvate aminotransferase;L-tryptophan:pyruvate aminotransferase (EC 2.6.1.99), encoded by BBPC_RS06540. PMID 18394996.

indolmycin biosynthesis
- pyruvate + L-tryptophan ⇌ (indol-3-yl)pyruvate + L-alanine in the system. tryptophanmdashpyruvate aminotransferase;L-tryptophan:pyruvate aminotransferase (EC 2.6.1.99), encoded by BBPC_RS06540. PMID 18394996.

L-ascorbate degradation I (bacterial, anaerobic)
- L-ribulose 5-phosphate ⇌ D-xylulose 5-phosphate in the system. L-ribulose-5-phosphate 4-epimerase (EC 5.1.3.4), encoded by BBPC_RS07850.

L-ascorbate degradation II (bacterial, aerobic)
- L-ribulose 5-phosphate ⇌ D-xylulose 5-phosphate in the system. L-ribulose-5-phosphate 4-epimerase (EC 5.1.3.4), encoded by BBPC_RS07850.

L-lyxose degradation
- L-ribulose 5-phosphate ⇌ D-xylulose 5-phosphate in the system. L-ribulose-5-phosphate 4-epimerase (EC 5.1.3.4), encoded by BBPC_RS07850.

toxoflavin biosynthesis
- 5-amino-6-(5-phospho-D-ribitylamino)uracil + H2O → 5-amino-6-(D-ribitylamino)uracil + phosphate in the system. 5-amino-6-(5-phospho-D-ribitylamino)uracil phosphatase (EC 3.1.3.104), encoded by WP_004219736.1.

ribose phosphorylation
- ATP + D-Ribose → ADP + ribose-5-phosphate + H+ in the system. ribokinase (EC 2.7.1.15), encoded by BBPC_RS08210.

5,6-dimethylbenzimidazole biosynthesis I (aerobic)
- ATP + riboflavin → ADP + FMN + H+ in the system. riboflavin kinase (EC 2.7.1.26), encoded by ribF.

roseoflavin biosynthesis
- ATP + riboflavin → ADP + FMN + H+ in the system. riboflavin kinase (EC 2.7.1.26), encoded by ribF.

tetracycline and oxytetracycline biosynthesis
- Aminated-Amine-Donors + 4-dedimethylamino-4-oxoanhydrotetracycline ⇌ 4-amino-4-de(dimethylamino)anhydrotetracycline + Deaminated-Amine-Donors in the system. 4-dedimethylamino-4-oxo-anhydrotetracycline transaminase, encoded by dapC.

pyridoxal 5'-phosphate biosynthesis II
- aldehydo-D-ribose 5-phosphate + D-glyceraldehyde 3-phosphate + L-glutamine → L-glutamate + H+ + pyridoxal 5'-phosphate + phosphate + 3 H2O in the system. pyridoxal 5'-phosphate synthase (EC 4.3.3.6), encoded by pdxS.

D-arabitol degradation
- ATP + D-xylulose → ADP + H+ + D-xylulose 5-phosphate in the system. D-xylulokinase;xylulose kinase;D-xyulokinase;D-xylulose kinase (EC 2.7.1.17), encoded by BBPC_RS02415.

D-xylose degradation I
- Xylose ⇌ D-xylulose in the system. D-xylose isomerase (EC 5.3.1.5), encoded by xylA.
- ATP + D-xylulose → ADP + H+ + D-xylulose 5-phosphate in the system. D-xylulokinase;xylulose kinase;D-xyulokinase;D-xylulose kinase (EC 2.7.1.17), encoded by BBPC_RS02415.

pyrimidine ribonucleosides salvage II
- uridine + H2O → D-Ribose + uracil in the system. uridine nucleosidase;uridine ribohydrolase (EC 3.2.2.3), encoded by uriH or BBPC_RS08220.

pyrimidine nucleobases salvage I
- 5-phospho-alpha-D-ribose 1-diphosphate + uracil → diphosphate + UMP in the system. uracil phosphoribosyltransferase (EC 2.4.2.9), encoded by upp.

UDP-alpha-D-galactose biosynthesis
- UDP-alpha-D-glucose ⇌ UDP-alpha-D-galactose in the system. UDP-glucose 4-epimerase;UDP-galactose 4-epimerase;UDP-D-glucose/UDP-D-galactose 4-epimerase;UDP-glucose-4-epimerase (EC 5.1.3.2), encoded by galE.

colanic acid building blocks biosynthesis
- UDP-alpha-D-glucose ⇌ UDP-alpha-D-galactose in the system. UDP-glucose 4-epimerase;UDP-galactose 4-epimerase;UDP-D-glucose/UDP-D-galactose 4-epimerase;UDP-glucose-4-epimerase (EC 5.1.3.2), encoded by galE.

dimethylsulfoniopropanoate biosynthesis III (algae)
- 2-Oxo-carboxylates + L-methionine → Amino-Acids-20 + 4-(methylsulfanyl)-2-oxobutanoate in the system. methionine-oxo-acid transaminase;methionine-glutamine aminotransferase;methionine transaminase (EC 2.6.1.88), encoded by BBPC_RS02810.

ethylene biosynthesis III (microbes)
- 2-Oxo-carboxylates + L-methionine → Amino-Acids-20 + 4-(methylsulfanyl)-2-oxobutanoate in the system. methionine-oxo-acid transaminase;methionine-glutamine aminotransferase;methionine transaminase (EC 2.6.1.88), encoded by BBPC_RS02810.

propane degradation I
- propan-2-ol + NAD+ ⇌ acetone + NADH + H+ in the system. isopropanol dehydrogenase;propan-2-ol dehydrogenase, encoded by BBPC_RS04650.

propane degradation II
- propan-2-ol + NAD+ ⇌ acetone + NADH + H+ in the system. isopropanol dehydrogenase;propan-2-ol dehydrogenase, encoded by BBPC_RS04650.

2,5-xylenol and 3,5-xylenol degradation
- (R)-citramalate ⇌ citraconate + H2O in the system. (R)-2-methylmalate hydro-lyase (2-methylmaleate-forming) (EC 4.2.1.35), encoded by leuC.

L-arginine degradation VI (arginase 2 pathway)
- (S)-1-pyrroline-5-carboxylate + NADH-P-OR-NOP + 2 H+ → NAD(P)+ + L-proline in the system. pyrroline-5-carboxylate reductase;PCA reductase (EC 1.5.1.2), encoded by proC.
- 2-oxoglutarate + L-ornithine ⇌ L-glutamate + L-glutamate-5-semialdehyde in the system. ornithine aminotransferase;ornithine delta-transaminase;ornithine delta-aminotransferase;ornithine-delta-aminotransferase (EC 2.6.1.13), encoded by BBPC_RS05310.

L-ornithine degradation II (Stickland reaction)
- (S)-1-pyrroline-5-carboxylate + NADH-P-OR-NOP + 2 H+ → NAD(P)+ + L-proline in the system. pyrroline-5-carboxylate reductase;PCA reductase (EC 1.5.1.2), encoded by proC.
- 2-oxoglutarate + L-ornithine ⇌ L-glutamate + L-glutamate-5-semialdehyde in the system. ornithine aminotransferase;ornithine delta-transaminase;ornithine delta-aminotransferase;ornithine-delta-aminotransferase (EC 2.6.1.13), encoded by BBPC_RS05310.

4-amino-2-methyl-5-diphosphomethylpyrimidine biosynthesis
- 5-amino-1-(5-phospho-beta-D-ribosyl)imidazole + S-Adenosyl-L-methionine → 4-amino-2-methyl-5-(phosphooxymethyl)pyrimidine + carbon monoxide + 5'-deoxyadenosine + formate + L-methionine + 3 H+ in the system. phosphomethylpyrimidine synthase (EC 4.1.99.17), encoded by WP_022245189.1.

NAD phosphorylation and dephosphorylation
- NADH + NADP+ → NAD+ + NADPH in the system. NAD(P) transhydrogenase;pyridine nucleotide transhydrogenase (EC 7.1.1.1), encoded by BBPC_RS04195 or BBPC_RS04205.
- ATP + NAD+ → ADP + NADP+ + H+ in the system. NAD kinase;NAD(+) kinase (EC 2.7.1.23), encoded by BBPC_RS05240.

NAD phosphorylation and transhydrogenation
- NADH + NADP+ → NAD+ + NADPH in the system. NAD(P) transhydrogenase;pyridine nucleotide transhydrogenase (EC 7.1.1.1), encoded by BBPC_RS04195 or BBPC_RS04205.
- ATP + NAD+ → ADP + NADP+ + H+ in the system. NAD kinase;NAD(+) kinase (EC 2.7.1.23), encoded by BBPC_RS05240.

4-amino-2-methyl-5-diphosphomethylpyrimidine biosynthesis (yeast)
- NADP+ + pyridoxine ⇌ NADPH + H+ + pyridoxal in the system. pyridoxine 4-dehydrogenase;pyridoxal reductase;pyridoxine 4-dehydrogenase/pyridoxal reductase (EC 1.1.1.65), encoded by BBPC_RS01385.
- 5-phospho-beta-D-ribosylamine + L-glutamate + diphosphate ⇌ L-glutamine + 5-phospho-alpha-D-ribose 1-diphosphate + H2O in the system. amidophosphoribosyltransferase;phosphoribosylpyrophosphate amidotransferase (EC 2.4.2.14), encoded by purF.

pyridoxal 5'-phosphate salvage II (plants)
- NADP+ + pyridoxine ⇌ NADPH + H+ + pyridoxal in the system. pyridoxine 4-dehydrogenase;pyridoxal reductase;pyridoxine 4-dehydrogenase/pyridoxal reductase (EC 1.1.1.65), encoded by BBPC_RS01385.

pseudouridine degradation
- ATP + pseudouridine → ADP + H+ + pseudouridine 5'-phosphate in the system. pseudouridine kinase (EC 2.7.1.83), encoded by BBPC_RS02880 or WP_033524282.1.

PRPP biosynthesis
- ATP + ribose-5-phosphate ⇌ AMP + H+ + 5-phospho-alpha-D-ribose 1-diphosphate in the system. ribose-phosphate pyrophosphokinase;ribose-phosphate diphosphokinase (EC 2.7.6.1), encoded by BBPC_RS08205 or BBPC_RS05125.

pyrimidine deoxyribonucleosides salvage
- dUMP + (-)CH2H4folate → DIHYDROFOLATE-GLU-N + dTMP in the system. dTMP synthase;thymidylate synthase;5,10-methylenetetrahydrofolate:dUMP C-methyltransferase (EC 2.1.1.45), encoded by WP_033524251.1.

L-threonine biosynthesis
- O-phospho-L-homoserine + H2O → phosphate + L-threonine in the system. threonine synthase (EC 4.2.3.1), encoded by thrC.

L-threonine degradation V
- L-threonine → 2-oxobutanoate + ammonium in the system. L-threonine ammonia-lyase;threonine deaminase;threonine dehydratase;L-threonine deaminase (EC 4.3.1.19), encoded by ilvA.

3-hydroxypropanoate cycle
- ATP + hydrogencarbonate + propanoyl-CoA ⇌ ADP + (S)-methylmalonyl-CoA + H+ + phosphate in the system. propionyl-CoA carboxylase;propionyl CoA carboxylase (EC 6.4.1.3), encoded by BBPC_RS01335.

3-hydroxypropanoate/4-hydroxybutanate cycle
- ATP + hydrogencarbonate + propanoyl-CoA ⇌ ADP + (S)-methylmalonyl-CoA + H+ + phosphate in the system. propionyl-CoA carboxylase;propionyl CoA carboxylase (EC 6.4.1.3), encoded by BBPC_RS01335.

anaerobic energy metabolism (invertebrates, mitochondrial)
- ATP + hydrogencarbonate + propanoyl-CoA ⇌ ADP + (S)-methylmalonyl-CoA + H+ + phosphate in the system. propionyl-CoA carboxylase;propionyl CoA carboxylase (EC 6.4.1.3), encoded by BBPC_RS01335.
- ATP + CoA + succinate ⇌ ADP + phosphate + succinyl-CoA in the system. succinyl-CoA synthetase (ADP-forming);succinate-CoA ligase;Succinyl-CoA ligase;succinyl-CoA ligase (EC 6.2.1.5), encoded by sucC or sucD.

propanoyl CoA degradation I
- ATP + hydrogencarbonate + propanoyl-CoA ⇌ ADP + (S)-methylmalonyl-CoA + H+ + phosphate in the system. propionyl-CoA carboxylase;propionyl CoA carboxylase (EC 6.4.1.3), encoded by BBPC_RS01335.

thiamine formation from pyrithiamine and oxythiamine (yeast)
- ATP + 5-(2-hydroxyethyl)-4-methylthiazole → ADP + H+ + 4-methyl-5-(2-phosphooxyethyl)thiazole in the system. hydroxyethylthiazole kinase (EC 2.7.1.50), encoded by BBPC_RS06655.
- 4-amino-2-methyl-5-(diphosphooxymethyl)pyrimidine + H+ + 4-methyl-5-(2-phosphooxyethyl)thiazole → diphosphate + thiamine phosphate in the system. TMP diphosphorylase;thiamine-phosphate diphosphorylase;thiamine monophosphate pyrophosphorylase;thiamine phosphate synthase (EC 2.5.1.3), encoded by WP_022244710.1.

thiamine salvage II
- ATP + 5-(2-hydroxyethyl)-4-methylthiazole → ADP + H+ + 4-methyl-5-(2-phosphooxyethyl)thiazole in the system. hydroxyethylthiazole kinase (EC 2.7.1.50), encoded by BBPC_RS06655.
- 4-amino-2-methyl-5-(diphosphooxymethyl)pyrimidine + H+ + 4-methyl-5-(2-phosphooxyethyl)thiazole → diphosphate + thiamine phosphate in the system. TMP diphosphorylase;thiamine-phosphate diphosphorylase;thiamine monophosphate pyrophosphorylase;thiamine phosphate synthase (EC 2.5.1.3), encoded by WP_022244710.1.

procollagen hydroxylation and glycosylation
- 2-oxoglutarate + oxygen + Procollagen L-proline → CO2 + Procollagen trans-3-hydroxy-L-proline + succinate in the system. prolyl 3-hydroxylase (EC 1.14.11.7), encoded by WP_004220374.1.

thiamine diphosphate biosynthesis IV (eukaryotes)
- 4-amino-2-methyl-5-(diphosphooxymethyl)pyrimidine + H+ + 4-methyl-5-(2-phosphooxyethyl)thiazole → diphosphate + thiamine phosphate in the system. TMP diphosphorylase;thiamine-phosphate diphosphorylase;thiamine monophosphate pyrophosphorylase;thiamine phosphate synthase (EC 2.5.1.3), encoded by WP_022244710.1.

chitin biosynthesis
- alpha-D-glucopyranose 1-phosphate ⇌ D-glucose-6-phosphate in the system. phosphoglucomutase;alpha-phosphoglucomutase (EC 5.4.2.2), encoded by pgm.
- D-glucose-6-phosphate ⇌ beta-D-fructofuranose 6-phosphate in the system. phosphohexose isomerase;phosphoglucose isomerase;glucose-6-phosphate isomerase;Glucose-6-phosphate isomerase;glucose 6-phosphate isomerase (EC 5.3.1.9), encoded by pgi.

glycogen degradation II
- alpha-D-glucopyranose 1-phosphate ⇌ D-glucose-6-phosphate in the system. phosphoglucomutase;alpha-phosphoglucomutase (EC 5.4.2.2), encoded by pgm.

starch degradation III
- alpha-D-glucopyranose 1-phosphate ⇌ D-glucose-6-phosphate in the system. phosphoglucomutase;alpha-phosphoglucomutase (EC 5.4.2.2), encoded by pgm.

starch degradation V
- alpha-D-glucopyranose 1-phosphate ⇌ D-glucose-6-phosphate in the system. phosphoglucomutase;alpha-phosphoglucomutase (EC 5.4.2.2), encoded by pgm.

streptomycin biosynthesis
- alpha-D-glucopyranose 1-phosphate ⇌ D-glucose-6-phosphate in the system. phosphoglucomutase;alpha-phosphoglucomutase (EC 5.4.2.2), encoded by pgm.

L-arginine degradation II (AST pathway)
- 2-oxoglutarate + N2-succinyl-L-ornithine ⇌ N2-succinyl-L-glutamate 5-semialdehyde + L-glutamate in the system. succinylornithine transaminase (EC 2.6.1.81), encoded by BBPC_RS05310.

incomplete reductive TCA cycle
- ATP + CoA + succinate ⇌ ADP + phosphate + succinyl-CoA in the system. succinyl-CoA synthetase (ADP-forming);succinate-CoA ligase;Succinyl-CoA ligase;succinyl-CoA ligase (EC 6.2.1.5), encoded by sucC or sucD.

pyruvate fermentation to acetate V
- ATP + CoA + succinate ⇌ ADP + phosphate + succinyl-CoA in the system. succinyl-CoA synthetase (ADP-forming);succinate-CoA ligase;Succinyl-CoA ligase;succinyl-CoA ligase (EC 6.2.1.5), encoded by sucC or sucD.

pyruvate fermentation to acetate VI
- ATP + CoA + succinate ⇌ ADP + phosphate + succinyl-CoA in the system. succinyl-CoA synthetase (ADP-forming);succinate-CoA ligase;Succinyl-CoA ligase;succinyl-CoA ligase (EC 6.2.1.5), encoded by sucC or sucD.

sulfoacetaldehyde degradation I
- acetyl-CoA + phosphate ⇌ acetyl phosphate + CoA in the system. phosphate acetyltransferase;phosphotransacetylase (EC 2.3.1.8), encoded by pta.

sulfolactate degradation II
- acetyl-CoA + phosphate ⇌ acetyl phosphate + CoA in the system. phosphate acetyltransferase;phosphotransacetylase (EC 2.3.1.8), encoded by pta.

quinoxaline-2-carboxylate biosynthesis
- (2S,3R)-2-[(2-aminophenyl)amino]-3-carboxy-3-hydroxypropanoate + NAD+ → (2S,3R)-2-[(2-aminophenyl)amino]-3-carboxy-3-oxopropanoate + NADH + H+ in the system. (2S,3R)-2-[(2-aminophenyl)amino]-3-carboxy-3-hydroxypropanoate dehydrogenase, encoded by BBPC_RS07385.

L-cysteine biosynthesis IX (Trichomonas vaginalis)
- 3-phospho-D-glycerate + NAD+ ⇌ 3-phosphooxypyruvate + NADH + H+ in the system. D-3-phosphoglycerate dehydrogenase (EC 1.1.1.95), encoded by serA.

1,5-anhydrofructose degradation
- D-glucose-6-phosphate ⇌ beta-D-fructofuranose 6-phosphate in the system. phosphohexose isomerase;phosphoglucose isomerase;glucose-6-phosphate isomerase;Glucose-6-phosphate isomerase;glucose 6-phosphate isomerase (EC 5.3.1.9), encoded by pgi.

D-sorbitol biosynthesis I
- D-glucose-6-phosphate ⇌ beta-D-fructofuranose 6-phosphate in the system. phosphohexose isomerase;phosphoglucose isomerase;glucose-6-phosphate isomerase;Glucose-6-phosphate isomerase;glucose 6-phosphate isomerase (EC 5.3.1.9), encoded by pgi.

GDP-mannose biosynthesis
- D-glucose-6-phosphate ⇌ beta-D-fructofuranose 6-phosphate in the system. phosphohexose isomerase;phosphoglucose isomerase;glucose-6-phosphate isomerase;Glucose-6-phosphate isomerase;glucose 6-phosphate isomerase (EC 5.3.1.9), encoded by pgi.

sucrose biosynthesis III
- D-glucose-6-phosphate ⇌ beta-D-fructofuranose 6-phosphate in the system. phosphohexose isomerase;phosphoglucose isomerase;glucose-6-phosphate isomerase;Glucose-6-phosphate isomerase;glucose 6-phosphate isomerase (EC 5.3.1.9), encoded by pgi.

C4 photosynthetic carbon assimilation cycle, NADP-ME type
- hydrogencarbonate + phosphoenolpyruvate → oxaloacetate + phosphate in the system. phosphoenolpyruvate carboxylase (EC 4.1.1.31), encoded by BBPC_RS00095.

CO2 fixation into oxaloacetate (anaplerotic)
- hydrogencarbonate + phosphoenolpyruvate → oxaloacetate + phosphate in the system. phosphoenolpyruvate carboxylase (EC 4.1.1.31), encoded by BBPC_RS00095.

Methanobacterium thermoautotrophicum biosynthetic metabolism
- hydrogencarbonate + phosphoenolpyruvate → oxaloacetate + phosphate in the system. phosphoenolpyruvate carboxylase (EC 4.1.1.31), encoded by BBPC_RS00095.

coenzyme A biosynthesis II (eukaryotic)
- H+ + (R)-4'-phosphopantothenoyl-L-cysteine → CO2 + 4'-phosphopantetheine in the system. phosphopantothenoylcysteine decarboxylase;4'-phosphopantothenoylcysteine decarboxylase (EC 4.1.1.36), encoded by coaBC.
- ATP + 4'-phosphopantetheine + H+ → 3'-dephospho-CoA + diphosphate in the system. 4'-phosphopantetheine adenylyltransferase;pantetheine-phosphate adenylyltransferase;4'-phosphopantotheine adenylyltransferase (EC 2.7.7.3), encoded by coaD.

4-aminobenzoate biosynthesis
- chorismate + L-glutamine ⇌ 4-amino-4-deoxychorismate + L-glutamate in the system. 4-amino-4-deoxychorismate synthase;aminodeoxychorismate synthase (EC 2.6.1.85), encoded by BBPC_RS00165.

oxalate degradation III
- oxalyl-CoA + H+ → CO2 + formyl-CoA in the system. oxalyl-CoA decarboxylase (EC 4.1.1.8), encoded by oxc.

oxalate degradation VI
- oxalyl-CoA + H+ → CO2 + formyl-CoA in the system. oxalyl-CoA decarboxylase (EC 4.1.1.8), encoded by oxc.

L-arginine degradation I (arginase pathway)
- 2-oxoglutarate + L-ornithine ⇌ L-glutamate + L-glutamate-5-semialdehyde in the system. ornithine aminotransferase;ornithine delta-transaminase;ornithine delta-aminotransferase;ornithine-delta-aminotransferase (EC 2.6.1.13), encoded by BBPC_RS05310.

L-citrulline degradation
- carbamoyl phosphate + L-ornithine ⇌ L-citrulline + H+ + phosphate in the system. L-ornithine carbamoyltransferase;ornithine carbamoyltransferase, catabolic (EC 2.1.3.3), encoded by argF.

sedoheptulose bisphosphate bypass
- glycerone phosphate + D-erythrose 4-phosphate ⇌ D-sedoheptulose 1,7-bisphosphate in the system. sedoheptulose-1,7-bisphosphate aldolase;sedoheptulose bisphosphate aldolase, encoded by fbaA.

2'-deoxymugineic acid phytosiderophore biosynthesis
- ATP + L-methionine + H2O → diphosphate + phosphate + S-Adenosyl-L-methionine in the system. methionine adenosyltransferase;S-adenosylmethionine synthetase;S-adenosylmethionine synthase (EC 2.5.1.6), encoded by metK.

L-methionine degradation I (to L-homocysteine)
- ATP + L-methionine + H2O → diphosphate + phosphate + S-Adenosyl-L-methionine in the system. methionine adenosyltransferase;S-adenosylmethionine synthetase;S-adenosylmethionine synthase (EC 2.5.1.6), encoded by metK.

S-adenosyl-L-methionine biosynthesis
- ATP + L-methionine + H2O → diphosphate + phosphate + S-Adenosyl-L-methionine in the system. methionine adenosyltransferase;S-adenosylmethionine synthetase;S-adenosylmethionine synthase (EC 2.5.1.6), encoded by metK.

ethylene biosynthesis I (plants)
- ATP + L-methionine + H2O → diphosphate + phosphate + S-Adenosyl-L-methionine in the system. methionine adenosyltransferase;S-adenosylmethionine synthetase;S-adenosylmethionine synthase (EC 2.5.1.6), encoded by metK.

aliphatic glucosinolate biosynthesis, side chain elongation cycle
- Amino-Acids-20 + 6-(methylsulfanyl)-2-oxohexanoate ⇌ 2-Oxo-carboxylates + L-dihomomethionine in the system. 2-oxo-6-methylthiohexanoate aminotransferase, encoded by BBPC_RS04285.

NAD biosynthesis from 2-amino-3-carboxymuconate semialdehyde
- ATP + beta-nicotinate D-ribonucleotide + H+ → nicotinate adenine dinucleotide + diphosphate in the system. nicotinate mononucleotide adenylyltransferase;nicotinate-mononucleotide adenylyltransferase;nicotinamide mononucleotide adenylyltransferase;nicotinate nucleotide adenylyltransferase (EC 2.7.7.18), encoded by WP_004222258.1.

NAD de novo biosynthesis I (from aspartate)
- ATP + beta-nicotinate D-ribonucleotide + H+ → nicotinate adenine dinucleotide + diphosphate in the system. nicotinate mononucleotide adenylyltransferase;nicotinate-mononucleotide adenylyltransferase;nicotinamide mononucleotide adenylyltransferase;nicotinate nucleotide adenylyltransferase (EC 2.7.7.18), encoded by WP_004222258.1.

NAD salvage pathway I (PNC VI cycle)
- ATP + beta-nicotinate D-ribonucleotide + H+ → nicotinate adenine dinucleotide + diphosphate in the system. nicotinate mononucleotide adenylyltransferase;nicotinate-mononucleotide adenylyltransferase;nicotinamide mononucleotide adenylyltransferase;nicotinate nucleotide adenylyltransferase (EC 2.7.7.18), encoded by WP_004222258.1.

NAD salvage pathway II (PNC IV cycle)
- ATP + beta-nicotinate D-ribonucleotide + H+ → nicotinate adenine dinucleotide + diphosphate in the system. nicotinate mononucleotide adenylyltransferase;nicotinate-mononucleotide adenylyltransferase;nicotinamide mononucleotide adenylyltransferase;nicotinate nucleotide adenylyltransferase (EC 2.7.7.18), encoded by WP_004222258.1.

NAD salvage pathway V (PNC V cycle)
- ATP + beta-nicotinate D-ribonucleotide + H+ → nicotinate adenine dinucleotide + diphosphate in the system. nicotinate mononucleotide adenylyltransferase;nicotinate-mononucleotide adenylyltransferase;nicotinamide mononucleotide adenylyltransferase;nicotinate nucleotide adenylyltransferase (EC 2.7.7.18), encoded by WP_004222258.1.

pyridine nucleotide cycling (plants)
- ATP + beta-nicotinate D-ribonucleotide + H+ → nicotinate adenine dinucleotide + diphosphate in the system. nicotinate mononucleotide adenylyltransferase;nicotinate-mononucleotide adenylyltransferase;nicotinamide mononucleotide adenylyltransferase;nicotinate nucleotide adenylyltransferase (EC 2.7.7.18), encoded by WP_004222258.1.

NAD/NADH phosphorylation and dephosphorylation
- ATP + NAD+ → ADP + NADP+ + H+ in the system. NAD kinase;NAD(+) kinase (EC 2.7.1.23), encoded by BBPC_RS05240.

NAD/NADP-NADH/NADPH mitochondrial interconversion (yeast)
- ATP + NAD+ → ADP + NADP+ + H+ in the system. NAD kinase;NAD(+) kinase (EC 2.7.1.23), encoded by BBPC_RS05240.

anthranilate degradation II (aerobic)
- anthraniloyl-CoA + 2 NADH-P-OR-NOP + oxygen + 2 H+ → 2-amino-5-oxocyclohex-1-enecarboxyl-CoA + 2 NAD(P)+ + H2O in the system. 2-aminobenzoyl-CoA monooxygenase/reductase (EC 1.14.13.40), encoded by BBPC_RS07360.

1D-myo-inositol hexakisphosphate biosynthesis III (Spirodela polyrrhiza)
- D-glucose-6-phosphate → 1D-myo-inositol 3-monophosphate in the system. inositol-3-phosphate synthase;inositol-1-phosphate synthase;1L-inositol 1-phosphate synthase;myo-inositol-3-monophosphate synthase (EC 5.5.1.4), encoded by BBPC_RS00830.

1D-myo-inositol hexakisphosphate biosynthesis IV (Dictyostelium)
- D-glucose-6-phosphate → 1D-myo-inositol 3-monophosphate in the system. inositol-3-phosphate synthase;inositol-1-phosphate synthase;1L-inositol 1-phosphate synthase;myo-inositol-3-monophosphate synthase (EC 5.5.1.4), encoded by BBPC_RS00830.

di-myo-inositol phosphate biosynthesis
- D-glucose-6-phosphate → 1D-myo-inositol 3-monophosphate in the system. inositol-3-phosphate synthase;inositol-1-phosphate synthase;1L-inositol 1-phosphate synthase;myo-inositol-3-monophosphate synthase (EC 5.5.1.4), encoded by BBPC_RS00830.

mycothiol biosynthesis
- D-glucose-6-phosphate → 1D-myo-inositol 3-monophosphate in the system. inositol-3-phosphate synthase;inositol-1-phosphate synthase;1L-inositol 1-phosphate synthase;myo-inositol-3-monophosphate synthase (EC 5.5.1.4), encoded by BBPC_RS00830.

myo-inositol biosynthesis
- D-glucose-6-phosphate → 1D-myo-inositol 3-monophosphate in the system. inositol-3-phosphate synthase;inositol-1-phosphate synthase;1L-inositol 1-phosphate synthase;myo-inositol-3-monophosphate synthase (EC 5.5.1.4), encoded by BBPC_RS00830.

S-methyl-5'-thioadenosine degradation I
- S-methyl-5'-thioadenosine + H2O → adenine + 5-(methylsulfanyl)-alpha-D-ribose in the system. 5'-methylthioadenosine nucleosidase;MTA nucleosidase (EC 3.2.2.16), encoded by mtnN.

S-methyl-5'-thioadenosine degradation IV
- S-methyl-5'-thioadenosine + H2O → adenine + 5-(methylsulfanyl)-alpha-D-ribose in the system. 5'-methylthioadenosine nucleosidase;MTA nucleosidase (EC 3.2.2.16), encoded by mtnN.

formaldehyde oxidation VII (THF pathway)
- (-)CH2H4folate + NADP+ ⇌ 5-10-METHENYL-THF-GLU-N + NADPH in the system. NADP-dependent methylene tetrahydrofolate dehydrogenase;NADP+-dependent methylenetetrahydrofolate dehydrogenase;NADP-dependent methylenetetrahydrofolate dehydrogenase;5,10-methylenetetrahydrofolate:NADP+ oxidoreductase (EC 1.5.1.5), encoded by BBPC_RS03835.
- 5-10-METHENYL-THF-GLU-N + H2O ⇌ FORMYL-THF-GLU-N + H+ in the system. methenyl tetrahydrofolate cyclohydrolase;methenyltetrahydrofolate cyclohydrolase;5,10-methenyltetrahydrofolate 5-hydrolase (decyclizing);5,10-methenyl-tetrahydropteroyl-[gamma-Glu] 5-hydrolase (decyclizing) (EC 3.5.4.9), encoded by BBPC_RS03835.

L-histidine degradation III
- 5-10-METHENYL-THF-GLU-N + H2O ⇌ FORMYL-THF-GLU-N + H+ in the system. methenyl tetrahydrofolate cyclohydrolase;methenyltetrahydrofolate cyclohydrolase;5,10-methenyltetrahydrofolate 5-hydrolase (decyclizing);5,10-methenyl-tetrahydropteroyl-[gamma-Glu] 5-hydrolase (decyclizing) (EC 3.5.4.9), encoded by BBPC_RS03835.

tetrahydrofolate salvage from 5,10-methenyltetrahydrofolate
- 5-10-METHENYL-THF-GLU-N + H2O ⇌ FORMYL-THF-GLU-N + H+ in the system. methenyl tetrahydrofolate cyclohydrolase;methenyltetrahydrofolate cyclohydrolase;5,10-methenyltetrahydrofolate 5-hydrolase (decyclizing);5,10-methenyl-tetrahydropteroyl-[gamma-Glu] 5-hydrolase (decyclizing) (EC 3.5.4.9), encoded by BBPC_RS03835.

methanol oxidation to carbon dioxide
- methanol + NAD+ ⇌ formaldehyde + NADH + H+ in the system. methanol dehydrogenase;formaldehyde reductase (EC 1.1.1.244), encoded by WP_033524283.1.

methanol oxidation to formaldehyde II
- methanol + NAD+ ⇌ formaldehyde + NADH + H+ in the system. methanol dehydrogenase;formaldehyde reductase (EC 1.1.1.244), encoded by WP_033524283.1.

3-hydroxy-L-homotyrosine biosynthesis
- acetyl-CoA + 3-(4-hydroxyphenyl)pyruvate + H2O → CoA + 2-(4-hydroxybenzyl)-malate + H+ in the system. 2-(4-hydroxybenzyl)-malate synthase, encoded by leuA. PMID 22998630.

mannitol cycle
- D-mannitol + NAD+ ⇌ keto-D-fructose + NADH + H+ in the system. mannitol dehydrogenase;D-mannitol dehydrogenase (EC 1.1.1.67), encoded by WP_004222283.1.